Organism: Saccharomyces cerevisiae S288C
Source: YMDB

Reactions of these enzymes among the pathway's metabolites
1. PA(14:0/15:0) + Hydrogen Ion + Cytidine triphosphate => Pyrophosphate + CDP-DG(14:0/15:0); enzyme: Phosphatidate cytidylyltransferase (CDS1), Phosphatidate cytidylyltransferase, mitochondrial (TAM41)
2. CDP-DG(14:0/15:0) + Glycerol 3-phosphate => PGP(14:0/15:0) + Hydrogen Ion + Cytidine monophosphate; enzyme: CDP-diacylglycerol--glycerol-3-phosphate 3-phosphatidyltransferase (PGS1)
3. PGP(14:0/15:0) + Water => Phosphate + PG(14:0/15:0); enzyme: Phosphatidylglycerophosphatase GEP4, mitochondrial (GEP4)
4. PG(14:0/15:0) + CDP-DG(16:0/27:1(9Z)) => Cytidine monophosphate + Hydrogen Ion + CL(14:0/15:0/16:0/27:1(9Z)); enzyme: Cardiolipin synthase (CRD1)
5. CL(14:0/15:0/16:0/27:1(9Z)) => 1-MLCL(0:0/14:0/15:0/16:0); enzyme: Cld1p (N1P9W4)
6. 2-MLCL(14:0/15:0/16:0/0:0) => CL(14:0/15:0/16:0/27:1(9Z)); enzyme: Taz1p (N1NWI7)

Proteins
Probable 1-acyl-sn-glycerol-3-phosphate acyltransferase (SLC1, YDL052C, P33333); Glycerol-3-phosphate O-acyltransferase 1 (GPT1, YBL011W, P32784); Glycerol-3-phosphate O-acyltransferase 2 (GPT2, YKR067W, P36148); Lysophospholipid acyltransferase (ALE1, YOR175C, Q08548); CDP-diacylglycerol--glycerol-3-phosphate 3-phosphatidyltransferase (PGS1, YCL004W, P25578); Phosphatidate cytidylyltransferase (CDS1, YBR029C, P38221); Cardiolipin synthase (CRD1, YDL142C, Q07560); Lipase 5 (TGL5, YOR081C, Q12043); Lipase 4 (TGL4, YKR089C, P36165); Phosphatidylglycerophosphatase GEP4, mitochondrial (GEP4, YHR100C, P38812); Taz1p (N1NWI7); Cld1p (N1P9W4); Mitochondrial distribution and morphology protein 35 (MDM35, YKL053C-A, O60200); Mitochondrial distribution and morphology protein 10 (MDM10, YAL010C, P18409); Maintenance of mitochondrial morphology protein 1 (MMM1, YLL006W, P41800); Mitochondrial distribution and morphology protein 34 (MDM34, YGL219C, P53083); Phosphatidate cytidylyltransferase, mitochondrial (TAM41, YGR046W, P53230); Protein UPS1, mitochondrial (UPS1, YLR193C, Q05776); Lysophosphatidic acid:oleoyl-CoA acyltransferase 1 (LOA1, YPR139C, Q06508); Mitochondrial distribution and morphology protein 12 (MDM12, YOL009C, Q92328)

Metabolites
Coenzyme A; Glycerol 3-phosphate; Pyrophosphate; LPA(16:0/0:0); Cytidine triphosphate; Palmityl-CoA; Dihydroxyacetone phosphate; Cytidine monophosphate; NADPH; NADP; hexadec-2-enoyl-CoA; palmitoyl-CoA; hydron; water; phosphate; PA(16:0/16:1(9Z)); CL(14:0/15:0/16:0/27:1(9Z)); 1-MLCL(0:0/14:0/15:0/16:0); 2-MLCL(14:0/15:0/16:0/0:0); CDP-DG(14:0/15:0); CDP-DG(16:0/27:1(9Z)); PA(14:0/15:0); PGP(14:0/15:0); PG(14:0/15:0); Glycerone phosphate

Pathway: Cardiolipin Biosynthesis CL(14:0/15:0/16:0/27:1(9Z)) (PW008743)